Exchange and demand reactions in an organism or community that the file does not name
Subsystem of iJB785_no_zero_flux_flipped (pnnl-predictive-phenomics/syn_bmca), a genome-scale metabolic model of an organism or community that the file does not name. It holds 18 reactions.

Boundary reactions, extracellular space, both ways: Bicarbonate; Magnesium; Ammonium; H2O; O2; CO2; Co2+; Nitrate; Iron (Fe3+); Sulfate; Sodium; H+; Photon (620nm-640nm); Photon (640nm-660nm); Photon (680nm-700nm); Phosphate.
Boundary reactions, extracellular space, enters the system: L-Leucine.
Boundary reactions, extracellular space, leaves the system: Sucrose C12H22O11.